AGORA2 Faecalibacterium prausnitzii M21 2: Glutamate metabolism
Organism: Faecalibacterium prausnitzii M21 2
7 reactions and 17 genes.

- D-Glutamate <-> L-glutamate in the cytosol. glutamate racemase (EC 5.1.1.3), encoded by 411485.1.172.peg. MetaNetX MNXR31606.
- ATP + L-glutamate + Ammonium -> ADP + L-glutamine + H+ + phosphate in the cytosol. Glutamine Synthetase (EC 6.3.1.2), encoded by 411485.1.2229_19.peg or 411485.1.2230_18.peg. Rhea 16172; KEGG R00253; MetaNetX MNXR100024.
- 2 L-glutamate + NADP+ <-> 2-Oxoglutarate + L-glutamine + H+ + NADPH in the cytosol. L-Glutamate:NADP+ oxidoreductase (transaminating) (EC 1.4.1.13), encoded by (g.1374.peg.69 or g.1374.peg.526 or g.1374.peg.2439) and g.1374.peg.832. MetaNetX MNXR31609.
- L-glutamate + H2O + NADP+ <-> 2-Oxoglutarate + H+ + NADPH + Ammonium in the cytosol. glutamate dehydrogenase (NADP) (EC 1.4.1.4), encoded by 411485.1.1419_8.peg. MetaNetX MNXR82980.
- 2-Oxoglutarate + L-glutamine + H+ + NADH -> 2 L-glutamate + NAD+ in the cytosol. glutamate synthase (NADH2) (EC 1.4.1.13), encoded by 411485.1.1415_2.peg or 411485.1.1416_1.peg or 411485.1.1559_2.peg or 411485.1.422_2.peg. MetaNetX MNXR31608.
- L-glutamate + H+ -> 4-Aminobutanoate + CO2 in the cytosol. Glutamate Decarboxylase (EC 4.1.1.15), encoded by g.1374.peg.802. Rhea 17788; KEGG R00261; MetaNetX MNXR95942.
- 2-Oxoglutarate + L-glutamine + H+ + NADPH -> 2 L-glutamate + NADP+ in the cytosol. glutamate synthase (NADPH) (EC 1.4.1.13), encoded by 411485.10.peg.1415 or 411485.10.peg.1416 or 411485.10.peg.1559 or 411485.10.peg.422.

Genes: 411485.1.2229_19.peg, 411485.1.2230_18.peg, g.1374.peg.802, 411485.1.1419_8.peg, g.1374.peg.69, g.1374.peg.526, g.1374.peg.2439, g.1374.peg.832, 411485.1.172.peg, 411485.1.1415_2.peg, 411485.1.1416_1.peg, 411485.1.1559_2.peg, 411485.1.422_2.peg, 411485.10.peg.1415, 411485.10.peg.1416, 411485.10.peg.1559, 411485.10.peg.422